Threonine and Lysine Metabolism in Pantoea dispersa
Subsystem of Pantoea.dispersa_18_model (LanCong07/maize), a genome-scale metabolic model of Pantoea dispersa. It holds 3 reactions.
The model file names no subsystems; reactions are grouped by the subsystem or pathway that their identifiers have in BiGG, VMH, KEGG or MetaCyc, so a group may be only a fragment of its pathway.

- L-Aspartate + ATP <=> 4-Phospho-L-aspartate + ADP in the cytosol. Aspartate kinase (EC 2.7.2.4), no gene assigned.
- L-Aspartate 4-semialdehyde + NADP+ + Phosphate <=> 4-Phospho-L-aspartate + H+ + NADPH in the cytosol. Aspartate-semialdehyde dehydrogenase (EC 1.2.1.11), no gene assigned.
- L-Homoserine + NADP+ <=> L-Aspartate 4-semialdehyde + H+ + NADPH in the cytosol. Homoserine dehydrogenase (NADPH) (EC 1.1.1.3), no gene assigned.